KBase model GCF_000015025.1: Arginine and proline metabolism
Organism: Acidothermus cellulolyticus 11B
20 reactions and 16 genes.
The model file names no subsystems; reactions are grouped by the subsystem or pathway that their identifiers have in BiGG, VMH, KEGG or MetaCyc, so a group may be only a fragment of its pathway.

reaction | equation | compartment | EC | gene rule | PMID
rxn09188_c0: Proline dehydrogenase | FAD + L-Proline ⇌ FADH2 + 1-Pyrroline-5-carboxylate | cytosol | 1.5.99.8 | ACEL_RS01290 | -
rxn00931_c0: L-Proline:NADP+ 5-oxidoreductase | NADP + L-Proline ⇌ NADPH + 2 H+ + 1-Pyrroline-5-carboxylate | cytosol | 1.5.1.2 | ACEL_RS01285 | -
rxn00929_c0: L-Proline:NAD+ 5-oxidoreductase | NAD + L-Proline ⇌ NADH + 2 H+ + 1-Pyrroline-5-carboxylate | cytosol | 1.5.1.2 | ACEL_RS01285 | -
rxn01637_c0: N2-Acetyl-L-ornithine:2-oxoglutarate aminotransferase | 2-Oxoglutarate + N-Acetylornithine ⇌ L-Glutamate + 2-Acetamido-5-oxopentanoate | cytosol | 2.6.1.11 | ACEL_RS06490 | -
rxn00179_c0: ATP:L-glutamate 5-phosphotransferase | ATP + L-Glutamate ⇌ ADP + L-Glutamyl 5-phosphate | cytosol | 2.7.2.11 | ACEL_RS03905 | -
rxn02373_c0: L-glutamate-5-semialdehyde:NADP+ 5-oxidoreductase (phosphorylating) | NADPH + H+ + L-Glutamyl 5-phosphate → NADP + Phosphate + L-Glutamate5-semialdehyde | cytosol | 1.2.1.41 | ACEL_RS03915 | -
rxn02374_c0: L-glutamate 5-semialdehyde dehydratase (spontaneous) | L-Glutamate5-semialdehyde → H2O + H+ + 1-Pyrroline-5-carboxylate | cytosol | - | - | -
rxn00467_c0: L-Ornithine:2-oxo-acid aminotransferase | 2-Oxoglutarate + Ornithine ⇌ L-Glutamate + L-Glutamate5-semialdehyde | cytosol | 2.6.1.13 | ACEL_RS02360 | -
rxn00192_c0: Acetyl-CoA:L-glutamate N-acetyltransferase | Acetyl-CoA + L-Glutamate → CoA + H+ + N-Acetyl-L-glutamate | cytosol | 2.3.1.1 | ACEL_RS06500 | -
rxn01636_c0: N2-Acetyl-L-ornithine:L-glutamate N-acetyltransferase | L-Glutamate + N-Acetylornithine ⇌ Ornithine + N-Acetyl-L-glutamate | cytosol | 2.3.1.35 | ACEL_RS06500 | -
rxn01019_c0: Carbamoyl-phosphate:L-ornithine carbamoyltransferase | Ornithine + Carbamoylphosphate → Phosphate + H+ + Citrulline | cytosol | 2.1.3.3 | ACEL_RS06485 | -
rxn00470_c0: L-ornithine carboxy-lyase (putrescine-forming) | Ornithine + H+ → CO2 + Putrescine | cytosol | 4.1.1.17 | - | -
rxn01917_c0: ATP:N-acetyl-L-glutamate 5-phosphotransferase | ATP + N-Acetyl-L-glutamate ⇌ ADP + n-acetylglutamyl-phosphate | cytosol | 2.7.2.8 | ACEL_RS06495 | -
rxn02465_c0: N-acetyl-L-glutamate-5-semialdehyde:NADP+ 5-oxidoreductase (phosphrylating) | NADPH + H+ + n-acetylglutamyl-phosphate → NADP + Phosphate + 2-Acetamido-5-oxopentanoate | cytosol | 1.2.1.38 | ACEL_RS06505 | -
rxn00183_c0: L-Glutamate 5-semialdehyde:NAD+ oxidoreductase | H2O + NAD + L-Glutamate5-semialdehyde → NADH + L-Glutamate + 2 H+ | cytosol | 1.2.1.88, 1.5.1.12 | ACEL_RS09040 | -
rxn02275_c0: 4-Guanidinobutanamide amidohydrolase | H2O + 4-Guanidinobutanamide → NH3 + 4-Guanidinobutanoate | cytosol | 3.5.1.4 | ACEL_RS00165 | -
rxn02359_c0: trans-4-Hydroxy-L-proline:(acceptor) oxidoreductase | FAD + trans-4-Hydroxy-L-proline ⇌ FADH2 + 3-Hydroxy-L-1-pyrroline-5-carboxylate | cytosol | 1.5.-.- | ACEL_RS01290 | -
rxn01459_c0: 4-Aminobutyraldehyde:NAD+ oxidoreductase | H2O + NADP + 4-Aminobutanal → NADPH + 2 H+ + GABA | cytosol | 1.2.1.3 | ACEL_RS02265 | -
rxn01851_c0: 4-aminobutanal:NAD+ 1-oxidoreductase | H2O + NAD + 4-Aminobutanal → NADH + 2 H+ + GABA | cytosol | 1.2.1.-, 1.2.1.19, 1.2.1.3 | ACEL_RS02265 or (ACEL_RS06615 and ACEL_RS05620) | -
rxn00002_c0: Urea-1-carboxylate amidohydrolase | H2O + 3 H+ + Allophanate → 2 CO2 + 2 NH3 | cytosol | 3.5.1.54 | ACEL_RS03035 | -

Genes: ACEL_RS03905, ACEL_RS06500, ACEL_RS01290, ACEL_RS06490, ACEL_RS00165, ACEL_RS06495, ACEL_RS01285, ACEL_RS02265, ACEL_RS06615, ACEL_RS05620, ACEL_RS03915, ACEL_RS02360, ACEL_RS06505, ACEL_RS09040, ACEL_RS03035, ACEL_RS06485